One subsystem of 1496.3131.PATRIC.KEGGprot.bhi (csbl/cdifficile_diet_interactions), a genome-scale metabolic model of an organism or community that the file does not name: 16 reactions and 33 genes.
The model file names no subsystems; reactions are grouped by the subsystem or pathway that their identifiers have in BiGG, VMH, KEGG or MetaCyc, so a group may be only a fragment of its pathway.
Gene identifiers with a prefix, such as metz:METMT2_0695, appear to be sequence matches in KEGG and can belong to other species.

1. D-Arabino-Hex-3-Ulose-6-Phosphate Isomerase, EC 5.3.1.27
   D-arabino-6-Phospho-hex-3-ulose <-> 6-O-phosphonato-beta-D-fructofuranose  (cytosol)
   Genes: metz:METMT2_0695 or ast:Asulf_00165 or mfv:Mfer_1158

2. D-Fructose 6-phosphate:D-glyceraldehyde-3-phosphate glycolaldehyde transferase, EC 2.2.1.1
   D-Xylulose5-phosphate + D-Erythrose4-phosphate <-> 6-O-phosphonato-beta-D-fructofuranose + Glyceraldehyde3-phosphate  (cytosol)
   Genes: cdf:CD630_34590 or cdf:CD630_23210 or rfa:A3L23_04943 or apv:Apar_0129 or cdf:CD630_34600 or cdf:CD630_23220

3. Transketolase, EC 2.2.1.1
   D-Xylulose5-phosphate + alpha-D-Ribose 5-phosphate <-> Sedoheptulose7-phosphate + Glyceraldehyde3-phosphate  (cytosol)
   Genes: cdf:CD630_34590 or cdf:CD630_23210 or rfa:A3L23_04943 or apv:Apar_0129 or cdf:CD630_34600 or cdf:CD630_23220

4. 2-Deoxy-D-Ribose-5-Phosphate Acetaldehyde-Lyase (D-Glyceraldehyde-3-Phosphate-Forming), EC 4.1.2.4
   deoxyribose-5-phosphate <-> Acetaldehyde + Glyceraldehyde3-phosphate  (cytosol)
   Genes: cdf:CD630_15020

5. Transaldolase, EC 2.2.1.2
   Glyceraldehyde3-phosphate + Sedoheptulose7-phosphate <-> D-fructose-6-phosphate + D-Erythrose4-phosphate  (cytosol)
   Genes: cdc:CD196_2172 or jeh:EJN90_09355 or pbq:C3V37_00130

6. 2-Dehydro-3-Deoxy-D-Gluconate-6-Phosphate D-Glyceraldehyde-3-Phosphate-Lyase, EC 4.1.2.-, 4.1.2.14
   2-Keto-3-deoxy-6-phosphogluconate <-> Pyruvate + Glyceraldehyde3-phosphate  (cytosol)
   Genes: str:Sterm_0677 or cdc:CD196_3441

7. Ribokinase, EC 2.7.1.15
   ATP + D-Ribose <-> ADP + H+ + ribose-5-phosphate  (cytosol)
   Genes: cdc:CD196_0315 or mbj:KQ51_01759 or pvl:AOB99_08105

8. 5-phosphoribose isomerase, EC 5.3.1.6
   ribose-5-phosphate <-> D-Ribulose5-phosphate  (cytosol)
   Genes: cdf:CD630_23200 or cdf:CD630_34800 or hor:Hore_17930

9. Erythrose-4-Phosphate Epimerase, EC 5.1.3.1
   D-Ribulose5-phosphate <-> D-Xylulose5-phosphate  (cytosol)
   Genes: ciu:G4D55_19145 or cdf:CD630_25750 or cdf:CD630_23190

10. Phosphogluconate Dehydrogenase (Decarboxylating), EC 1.1.1.351, 1.1.1.44
   6-Phospho-D-gluconate + NADP <-> NADPH + CO2 + D-Ribulose5-phosphate  (cytosol)
   Genes: mkr:MKOR_00050

11. 5-phosphoribose pyrophosphorylase, EC 2.7.6.1
   ATP + ribose-5-phosphate <-> AMP + H+ + PRPP  (cytosol)
   Genes: cdf:CD630_35140

12. Phosphoglucomutase, EC 5.4.2.2, 5.4.2.7
   Ribose 1-phosphate <-> alpha-D-Ribose 5-phosphate  (cytosol)
   Genes: cdc:CD196_1499 or salx:SALLE_v1c03860 or cdc:CD196_2621 or cdc:CD196_1083

13. ATP:(R)-glycerate 2-phosphotransferase, EC 2.7.1.-, 2.7.1.165, 2.7.1.31
   ATP + Glycerate <-> ADP + H+ + 2-Phospho-D-glycerate  (cytosol)
   Genes: cdc:CD196_2876 or caer:CSV91_07250

14. ATP:2-dehydro-3-deoxy-D-gluconate 6-phosphotransferase, EC 2.7.1.45
   ATP + 2-keto-3-deoxygluconate <-> 2-Dehydro-3-deoxy-D-galactonate 6-phosphate + ADP + H+  (cytosol)
   Genes: cdc:CD196_3453

15. 2-Deoxy-D-ribose 1-phosphate 1,5-phosphomutase, EC 5.4.2.7
   deoxyribose-1-phosphate <-> deoxyribose-5-phosphate  (cytosol)
   Genes: cdc:CD196_1083

16. Deoxyribokinase, EC 2.7.1.15
   ADP + H+ + deoxyribose-5-phosphate <-> Thyminose + ATP  (cytosol)
   Genes: cdc:CD196_0315 or mbj:KQ51_01759 or pvl:AOB99_08105

Subsystem: Pentose phosphate pathway